Degradation of aromatic compounds - Mesorhizobium jarvisii
KEGG pathway mjr01220
Organism: Mesorhizobium jarvisii (Prokaryotes > Bacteria > Alphaproteobacteria > Mesorhizobium)
Projected from a reference pathway through KEGG orthologs, so not all of it need apply to this organism.
Class: Pathway map

Reactions
Catechol => 2-Hydroxymuconate semialdehyde. Catechol + Oxygen <=> 2-Hydroxymuconate semialdehyde (R00816, EC 1.13.11.2). Catalysed by catechol 2,3-dioxygenase: EB229_24575.
2-Hydroxymuconate <=> gamma-Oxalocrotonate (R03966, EC 5.3.2.6). Catalysed by 4-oxalocrotonate tautomerase: EB229_05120, EB229_17035, EB229_27395.
4-Methylcatechol => 2-Hydroxy-5-methyl-cis,cis-muconic semialdehyde. 4-Methylcatechol + Oxygen <=> 2-Hydroxy-5-methyl-cis,cis-muconic semialdehyde (R05295, EC 1.13.11.2). Catalysed by catechol 2,3-dioxygenase: EB229_24575.
2-Hydroxy-5-methyl-cis,cis-muconate <=> 2-Oxo-5-methyl-cis-muconate (R05389, EC 5.3.2.6). Catalysed by 4-oxalocrotonate tautomerase: EB229_05120, EB229_17035, EB229_27395.
trans-Cinnamate => cis-3-(3-Carboxyethenyl)-3,5-cyclohexadiene-1,2-diol. trans-Cinnamate + Oxygen + NADH + H+ <=> cis-3-(3-Carboxyethenyl)-3,5-cyclohexadiene-1,2-diol + NAD+ (R06783, EC 1.14.12.19). Catalysed by 3-phenylpropionate/trans-cinnamate dioxygenase ferredoxin reductase component: EB229_00215, EB229_02385; 3-phenylpropionate/trans-cinnamate dioxygenase ferredoxin component: EB229_02390, EB229_18030, EB229_28150.
2-Oxo-2,3-dihydrofuran-5-acetate => 3-Oxoadipate. 2-Oxo-2,3-dihydrofuran-5-acetate + H2O <=> 3-Oxoadipate (R02991, EC 3.1.1.24). Catalysed by 3-oxoadipate enol-lactonase: EB229_12100, pcaD (EB229_30195).
3,4-Dihydroxybenzoate => 3-Carboxy-cis,cis-muconate. 3,4-Dihydroxybenzoate + Oxygen <=> 3-Carboxy-cis,cis-muconate (R01631, EC 1.13.11.3). Catalysed by protocatechuate 3,4-dioxygenase, alpha subunit: pcaG (EB229_30180); protocatechuate 3,4-dioxygenase, beta subunit: pcaH (EB229_30185).
3-Carboxy-cis,cis-muconate => 2-Carboxy-2,5-dihydro-5-oxofuran-2-acetate. 2-Carboxy-2,5-dihydro-5-oxofuran-2-acetate <=> 3-Carboxy-cis,cis-muconate (R03307, EC 5.5.1.2). Catalysed by 3-carboxy-cis,cis-muconate cycloisomerase: EB229_30175.
2-Carboxy-2,5-dihydro-5-oxofuran-2-acetate => 2-Oxo-2,3-dihydrofuran-5-acetate. 2-Carboxy-2,5-dihydro-5-oxofuran-2-acetate <=> 2-Oxo-2,3-dihydrofuran-5-acetate + CO2 (R03470, EC 4.1.1.44). Catalysed by 4-carboxymuconolactone decarboxylase: EB229_16130, pcaC (EB229_30190).
4-Hydroxybenzoate => 3,4-Dihydroxybenzoate. 4-Hydroxybenzoate + Oxygen + NADPH + H+ <=> 3,4-Dihydroxybenzoate + NADP+ + H2O (R01298, EC 1.14.13.2). Catalysed by p-hydroxybenzoate 3-monooxygenase: pobA (EB229_30170).
2,3-Dihydroxytoluene => 2-Hydroxy-6-keto-2,4-heptadienoate. 2,3-Dihydroxytoluene + Oxygen <=> 2-Hydroxy-6-keto-2,4-heptadienoate (R04089, EC 1.13.11.2). Catalysed by catechol 2,3-dioxygenase: EB229_24575.
epsilon-Caprolactone => 6-Hydroxyhexanoic acid. epsilon-Caprolactone + H2O <=> 6-Hydroxyhexanoic acid (R03751, EC 3.1.1.17, 3.1.1.83). Catalysed by gluconolactonase: EB229_05115, EB229_31085; epsilon-lactone hydrolase: EB229_17475.
3-Vinylcatechol => 2-Hydroxy-6-oxoocta-2,4,7-trienoate. 3-Vinylcatechol + Oxygen <=> 2-Hydroxy-6-oxoocta-2,4,7-trienoate (R05404, EC 1.13.11.2). Catalysed by catechol 2,3-dioxygenase: EB229_24575.
2,4-Dichlorophenol => 3,5-Dichlorocatechol. 2,4-Dichlorophenol + Oxygen + NADPH + H+ <=> 3,5-Dichlorocatechol + NADP+ + H2O (R03997, EC 1.14.13.20). Catalysed by 2,4-dichlorophenol 6-monooxygenase: EB229_15655.
2-Chloromaleylacetate => 2-Maleylacetate. 2-Chloromaleylacetate + NADH <=> 2-Maleylacetate + NAD+ + Cl- (R05355, EC 1.3.1.32). Catalysed by maleylacetate reductase: EB229_15625.
4-Chlorophenol => 4-Chlorocatechol. 4-Chlorophenol + Oxygen + NADPH + H+ <=> 4-Chlorocatechol + NADP+ + H2O (R05441, EC 1.14.13.20). Catalysed by 2,4-dichlorophenol 6-monooxygenase: EB229_15655.
(4R,7R)-4-Isopropenyl-7-methyl-2-oxo-oxepanone => (3R)-6-Hydroxy-3-isopropenyl-heptanoate. (4R,7R)-4-Isopropenyl-7-methyl-2-oxo-oxepanone + H2O <=> (3R)-6-Hydroxy-3-isopropenyl-heptanoate (R06390, EC 3.1.1.83). Catalysed by epsilon-lactone hydrolase: EB229_17475.
Phenylpropanoate => cis-3-(Carboxy-ethyl)-3,5-cyclo-hexadiene-1,2-diol. Phenylpropanoate + Oxygen + NADH + H+ <=> cis-3-(Carboxy-ethyl)-3,5-cyclo-hexadiene-1,2-diol + NAD+ (R06782, EC 1.14.12.19). Catalysed by 3-phenylpropionate/trans-cinnamate dioxygenase ferredoxin reductase component: EB229_00215, EB229_02385; 3-phenylpropionate/trans-cinnamate dioxygenase ferredoxin component: EB229_02390, EB229_18030, EB229_28150.
1-Hydroxymethylnaphthalene => 1-Naphthaldehyde. 1-Hydroxymethylnaphthalene + NAD+ <=> 1-Naphthaldehyde + NADH + H+ (R06917, EC 1.1.1.1). Catalysed by alcohol dehydrogenase: EB229_20355; S-(hydroxymethyl)glutathione dehydrogenase / alcohol dehydrogenase: EB229_21275; alcohol dehydrogenase, propanol-preferring: EB229_15330, EB229_20355, EB229_35025.
(2-Naphthyl)methanol => 2-Naphthaldehyde. (2-Naphthyl)methanol + NAD+ <=> 2-Naphthaldehyde + NADH + H+ (R06927, EC 1.1.1.1). Catalysed by alcohol dehydrogenase: EB229_20355; S-(hydroxymethyl)glutathione dehydrogenase / alcohol dehydrogenase: EB229_21275; alcohol dehydrogenase, propanol-preferring: EB229_15330, EB229_20355, EB229_35025.
2-Bromomaleylacetate => 2-Maleylacetate. 2-Bromomaleylacetate + NADH + H+ <=> 2-Maleylacetate + NAD+ + Bromide (R07781, EC 1.3.1.32). Catalysed by maleylacetate reductase: EB229_15625.
